Model Exported from COBRA Toolbox (emilpaulitz/PCM): MetaCyc:glutamate-glutamine shuttle
Organism: an organism or community that the file does not name
4 reactions and 4 genes.

reaction | equation | compartment | EC | gene rule | PMID
Gln synthetase | Adenosine 5-triphosphate + Glutamate + Ammonia -> Adenosine 5-diphosphate + Orthophosphate + Glutamine + H+, proton | chloroplast | 6.3.1.2 | ATKyr_1_5G35940 | -
L-glutamate:ferredoxin oxidoreductase (transaminating) | alpha-Ketoglutarate, 2-Oxoglutarate + Glutamine + 2 H+, proton + 2 Reduced ferredoxin -> 2 Glutamate + 2 Oxidized ferredoxin | chloroplast | 1.4.7.1 | ATKyr_1_2G41660 | -
L-glutamate:ferredoxin oxidoreductase (transaminating) | alpha-Ketoglutarate, 2-Oxoglutarate + Glutamine + 2 H+, proton + 2 Reduced ferredoxin -> 2 Glutamate + 2 Oxidized ferredoxin | chloroplast | 1.4.7.1 | ATKyr_1_5G12970 | -
L-glutamate:ferredoxin oxidoreductase (transaminating) | alpha-Ketoglutarate, 2-Oxoglutarate + Glutamine + 2 H+, proton + 2 Reduced ferredoxin -> 2 Glutamate + 2 Oxidized ferredoxin | chloroplast | 1.4.7.1 | ATKyr_1_5G52350 | -

Genes: ATKyr_1_5G35940, ATKyr_1_2G41660, ATKyr_1_5G12970, ATKyr_1_5G52350